Macromolecule biosynthesis in Thermoanaerobacter sp. X514
Subsystem of Thermoanaerobacter_sp._X514_SEED_model (yw595/SEED), a genome-scale metabolic model of Thermoanaerobacter sp. X514. It holds 3 reactions and 105 genes.

1. Protein biosynthesis
   -> Protein biosynthesis  (cytosol)
   Genes: peg.789 and peg.523 and peg.524 and peg.525 and peg.840 and peg.841 and peg.1997 and peg.1998 and peg.2000 and peg.2001 and peg.88 and peg.2005 and peg.1666 and peg.1623 and peg.248 and peg.1301 and peg.2274 and peg.2050 and peg.770 and peg.1717 and peg.2349 and peg.1706 and peg.1691 and peg.28 and peg.2327 and peg.2329 and peg.1842 and peg.64 and peg.1435 and peg.1436 and peg.869 and peg.870 and peg.871 and peg.872 and peg.874 and peg.1452 and peg.834 and peg.835 and peg.836 and peg.2159 and peg.844 and peg.845 and peg.846 and peg.847 and peg.848 and peg.849 and peg.850 and peg.851 and peg.852 and peg.853 and peg.854 and peg.855 and peg.856 and peg.857 and peg.858 and peg.859 and peg.860 and peg.861 and peg.862 and peg.863 and peg.879 and peg.880 and peg.1602 and peg.2038 and peg.2324 and peg.1670 and peg.596 and peg.1674 and peg.2063 and peg.2065

2. DNA replication
   -> DNA replication  (cytosol)
   Genes: (peg.1162 and peg.1720 and peg.2323 and peg.2039 and peg.1529 and peg.1530 and peg.1662 and peg.521 and peg.522 and peg.670 and peg.1 and peg.2 and peg.55 and peg.32 and peg.1281 and peg.495 and peg.9 and peg.10 and peg.2136) or (peg.1612 and peg.1720 and peg.2323 and peg.2039 and peg.1529 and peg.1530 and peg.1662 and peg.521 and peg.522 and peg.670 and peg.1 and peg.2 and peg.55 and peg.32 and peg.1281 and peg.495 and peg.9 and peg.10 and peg.2136) or (peg.1162 and peg.1720 and peg.2323 and peg.2039 and peg.1529 and peg.1530 and peg.1662 and peg.521 and peg.522 and peg.670 and peg.1 and peg.2 and peg.55 and peg.32 and peg.1281 and peg.692 and peg.9 and peg.10 and peg.2136) or (peg.1612 and peg.1720 and peg.2323 and peg.2039 and peg.1529 and peg.1530 and peg.1662 and peg.521 and peg.522 and peg.670 and peg.1 and peg.2 and peg.55 and peg.32 and peg.1281 and peg.692 and peg.9 and peg.10 and peg.2136) or (peg.1162 and peg.1720 and peg.2323 and peg.2039 and peg.1529 and peg.1530 and peg.1662 and peg.521 and peg.522 and peg.670 and peg.1 and peg.2 and peg.55 and peg.32 and peg.1281 and peg.1678 and peg.9 and peg.10 and peg.2136) or (peg.1612 and peg.1720 and peg.2323 and peg.2039 and peg.1529 and peg.1530 and peg.1662 and peg.521 and peg.522 and peg.670 and peg.1 and peg.2 and peg.55 and peg.32 and peg.1281 and peg.1678 and peg.9 and peg.10 and peg.2136) or (peg.1162 and peg.1720 and peg.2323 and peg.2039 and peg.1529 and peg.1530 and peg.1662 and peg.521 and peg.522 and peg.670 and peg.1 and peg.2 and peg.55 and peg.32 and peg.1281 and peg.1849 and peg.9 and peg.10 and peg.2136) or (peg.1612 and peg.1720 and peg.2323 and peg.2039 and peg.1529 and peg.1530 and peg.1662 and peg.521 and peg.522 and peg.670 and peg.1 and peg.2 and peg.55 and peg.32 and peg.1281 and peg.1849 and peg.9 and peg.10 and peg.2136) or (peg.1162 and peg.1720 and peg.2323 and peg.2039 and peg.1529 and peg.1530 and peg.1662 and peg.521 and peg.522 and peg.670 and peg.1 and peg.2 and peg.55 and peg.32 and peg.1281 and peg.495 and peg.9 and peg.10 and peg.2328) or (peg.1612 and peg.1720 and peg.2323 and peg.2039 and peg.1529 and peg.1530 and peg.1662 and peg.521 and peg.522 and peg.670 and peg.1 and peg.2 and peg.55 and peg.32 and peg.1281 and peg.495 and peg.9 and peg.10 and peg.2328) or (peg.1162 and peg.1720 and peg.2323 and peg.2039 and peg.1529 and peg.1530 and peg.1662 and peg.521 and peg.522 and peg.670 and peg.1 and peg.2 and peg.55 and peg.32 and peg.1281 and peg.692 and peg.9 and peg.10 and peg.2328) or (peg.1612 and peg.1720 and peg.2323 and peg.2039 and peg.1529 and peg.1530 and peg.1662 and peg.521 and peg.522 and peg.670 and peg.1 and peg.2 and peg.55 and peg.32 and peg.1281 and peg.692 and peg.9 and peg.10 and peg.2328) or (peg.1162 and peg.1720 and peg.2323 and peg.2039 and peg.1529 and peg.1530 and peg.1662 and peg.521 and peg.522 and peg.670 and peg.1 and peg.2 and peg.55 and peg.32 and peg.1281 and peg.1678 and peg.9 and peg.10 and peg.2328) or (peg.1612 and peg.1720 and peg.2323 and peg.2039 and peg.1529 and peg.1530 and peg.1662 and peg.521 and peg.522 and peg.670 and peg.1 and peg.2 and peg.55 and peg.32 and peg.1281 and peg.1678 and peg.9 and peg.10 and peg.2328) or (peg.1162 and peg.1720 and peg.2323 and peg.2039 and peg.1529 and peg.1530 and peg.1662 and peg.521 and peg.522 and peg.670 and peg.1 and peg.2 and peg.55 and peg.32 and peg.1281 and peg.1849 and peg.9 and peg.10 and peg.2328) or (peg.1612 and peg.1720 and peg.2323 and peg.2039 and peg.1529 and peg.1530 and peg.1662 and peg.521 and peg.522 and peg.670 and peg.1 and peg.2 and peg.55 and peg.32 and peg.1281 and peg.1849 and peg.9 and peg.10 and peg.2328)

3. RNA transcription
   -> RNA transcription  (cytosol)
   Genes: (peg.1282 and peg.837 and peg.838 and peg.753 and peg.1671 and peg.1682 and peg.1610 and peg.2348 and peg.873 and peg.189) or (peg.1282 and peg.837 and peg.838 and peg.1449 and peg.1671 and peg.1682 and peg.1610 and peg.2348 and peg.873 and peg.189)